One subsystem of EMBL GEMs Corynebacterium mastitidis DSM 44356, a genome-scale metabolic model of Corynebacterium mastitidis DSM 44356: 14 reactions and 15 genes.
The model file names no subsystems; reactions are grouped by the subsystem or pathway that their identifiers have in BiGG, VMH, KEGG or MetaCyc, so a group may be only a fragment of its pathway.

1. Phosphoribosylpyrophosphate synthetase, EC 2.7.6.1
   ATP + Alpha-D-Ribose 5-phosphate <-> AMP + H+ + 5-Phospho-alpha-D-ribose 1-diphosphate  (cytosol)
   Genes: B140_RS0109135 [WP_018119056_1]

2. ATP phosphoribosyltransferase, EC 2.4.2.17
   ATP + 5-Phospho-alpha-D-ribose 1-diphosphate -> Diphosphate + 1-(5-Phosphoribosyl)-ATP  (cytosol)
   Genes: hisG [WP_018118905_1]

3. Phosphoribosyl-ATP pyrophosphatase, EC 3.6.1.31
   H2O + 1-(5-Phosphoribosyl)-ATP -> H+ + Diphosphate + 1-(5-Phosphoribosyl)-AMP  (cytosol)
   Genes: B140_RS0108335 [WP_018118904_1]

4. Phosphoribosyl-AMP cyclohydrolase, EC 3.5.4.19
   H2O + 1-(5-Phosphoribosyl)-AMP -> 1-(5-Phosphoribosyl)-5-[(5-phosphoribosylamino)methylideneamino]imidazole-4-carboxamide  (cytosol)
   Genes: hisI [WP_018117470_1]

5. 1-(5-phosphoribosyl)-5-[(5-phosphoribosylamino)methylideneamino)imidazole-4-carboxamide isomerase, EC 5.3.1.16
   1-(5-Phosphoribosyl)-5-[(5-phosphoribosylamino)methylideneamino]imidazole-4-carboxamide <-> 5-[(5-phospho-1-deoxyribulos-1-ylamino)methylideneamino]-1-(5-phosphoribosyl)imidazole-4-carboxamide  (cytosol)
   Genes: priA [WP_018117473_1]

6. Imidazole-glycerol-3-phosphate synthase, EC 4.1.3.-
   L-Glutamine + 5-[(5-phospho-1-deoxyribulos-1-ylamino)methylideneamino]-1-(5-phosphoribosyl)imidazole-4-carboxamide -> 5-Amino-1-(5-Phospho-D-ribosyl)imidazole-4-carboxamide + D-erythro-1-(Imidazol-4-yl)glycerol 3-phosphate + L-Glutamate + H+  (cytosol)
   Genes: hisF [WP_018117471_1]

7. Imidazoleglycerol-phosphate dehydratase, EC 4.2.1.19
   D-erythro-1-(Imidazol-4-yl)glycerol 3-phosphate -> H2O + 3-(Imidazol-4-yl)-2-oxopropyl phosphate  (cytosol)
   Genes: hisB [WP_026165845_1]

8. Histidinol-phosphate transaminase, EC 2.6.1.9
   L-Glutamate + 3-(Imidazol-4-yl)-2-oxopropyl phosphate -> 2-Oxoglutarate + L-Histidinol phosphate  (cytosol)
   Genes: B140_RS0100970 [WP_018117478_1] or B140_RS0104890 [WP_018118237_1]

9. Histidinol-phosphatase, EC 3.1.3.15
   H2O + L-Histidinol phosphate -> L-Histidinol + Phosphate  (cytosol)
   Genes: hisN [WP_018118544_1]

10. Histidinol dehydrogenase, EC 1.1.1.23
   H2O + L-Histidinol + 2 NAD+ -> 3 H+ + L-Histidine + 2 NADH  (cytosol)
   Genes: hisD [WP_018117479_1]

11. Histidase r, EC 4.3.1.3
   L-Histidine -> Ammonium + Urocanate  (cytosol)
   Genes: hutH [WP_018117736_1]

12. Urocanase, EC 4.2.1.49
   H2O + Urocanate -> 4-Imidazolone-5-propanoate  (cytosol)
   Genes: hutU [WP_018117734_1]

13. Imidazolonepropionase, EC 3.5.2.7
   H2O + 4-Imidazolone-5-propanoate -> H+ + N-Formimidoyl-L-glutamate  (cytosol)
   Genes: hutI [WP_018117733_1]

14. Formimidoylglutamase, EC 3.5.3.8
   H+ + H2O + N-Formimidoyl-L-glutamate -> L-Glutamate + Formamide  (cytosol)
   Genes: hutG [WP_018117740_1]

Subsystem: Histidine metabolism